AGORA2 Salmonella enterica subsp enterica serovar Heidelberg str 41565: Lipopolysaccharide biosynthesis
Organism: Salmonella enterica subsp enterica serovar Heidelberg str 41565
30 reactions and 30 genes.

1. 3-deoxy-D-manno-octulosonic-acid 8-phosphate synthease, reversible (KDOPSr), EC 2.5.1.55
   D-Arabinose 5-phosphate + H2O + Phosphoenolpyruvate <=> 3-Deoxy-D-manno-octulosonate 8-phosphate + phosphate  (cytosol)
   Genes: SEEH1565_RS35765

2. 3-deoxy-manno-octulosonate-8-phosphatase (KDOPP), EC 3.1.3.45
   H2O + 3-Deoxy-D-manno-octulosonate 8-phosphate => 3-Deoxy-D-manno-2-octulosonate + phosphate  (cytosol)
   Genes: SEEH1565_RS38545

3. 3-deoxy-manno-octulosonate cytidylyltransferase (KDOCT2), EC 2.7.7.38
   CTP + 3-Deoxy-D-manno-2-octulosonate => CMP-3-deoxy-D-manno-octulosonate + Diphosphate  (cytosol)
   Genes: (WP_000011576.1 or SEEH1565_RS34235) or (SEEH1565_RS36530 or WP_000922422.1)

4. 3-deoxy-D-manno-octulosonic acid transferase (CDOSKT), EC 2.4.99.13
   CMP-3-deoxy-D-manno-octulosonate + KDO-lipid IV(A) <=> CMP + H+ + KDO(2)-lipid IV(A)  (cytosol)

5. Endotoxin Synthesis (lauroyl transferase) (EDTXS1), EC 2.3.1.-
   Dodecanoyl-ACP (n-C12:0ACP) + KDO(2)-lipid IV(A) => acyl carrier protein + KDO(2)-lipid IV(A) with laurate  (cytosol)
   Genes: SEEH1565_RS30910 or SEEH1565_RS46875 or WP_000163973.1

6. Endotoxin Synthesis (myristoyl transferase) (EDTXS2), EC 2.3.1.-
   KDO(2)-lipid IV(A) with laurate + Myristoyl-ACP (n-C14:0ACP) => acyl carrier protein + KDO(2)-lipid (A)  (cytosol)
   Genes: WP_000448401.1

7. heptosyltransferase I (LPS core synthesis) (HEPT1), EC 2.4.1.-
   ADP-L-glycero-D-manno-heptose + KDO(2)-lipid (A) => ADP + H+ + heptosyl-kdo2-lipidA  (cytosol)
   Genes: SEEH1565_RS27705

8. heptosyltransferase II (LPS core synthesis) (HEPT2), EC 2.4.1.-
   ADP-L-glycero-D-manno-heptose + heptosyl-kdo2-lipidA => ADP + H+ + heptosyl-heptosyl-kdo2-lipidA  (cytosol)
   Genes: SEEH1565_RS27700

9. LPS heptose kinase I (LPS core synthesis) (HEPK1), EC 2.7.1.166
   ATP + heptosyl-heptosyl-kdo2-lipidA => ADP + H+ + phospho-heptosyl-heptosyl-kdo2-lipidA  (cytosol)
   Genes: SEEH1565_RS27745

10. heptosyltransferase III (LPS core synthesis) (HEPT3), EC 2.4.1.-
   ADP-L-glycero-D-manno-heptose + phospho-heptosyl-heptosyl-kdo2-lipidA => ADP + H+ + heptosyl-phospho-heptosyl-heptosyl-kdo2-lipidA  (cytosol)
   Genes: SEEH1565_RS27755

11. LPS heptose kinase II (LPS core synthesis) (HEPK2), EC 2.7.1.167
   ATP + heptosyl-phospho-heptosyl-heptosyl-kdo2-lipidA => ADP + H+ + phospho-heptosyl-phospho-heptosyl-heptosyl-kdo2-lipidA  (cytosol)
   Genes: SEEH1565_RS27725

12. 3-deoxy-D-manno-octulosonic acid transferase III (LPS core biosynthesis) (MOAT3C), EC 2.4.99.12
   CMP-3-deoxy-D-manno-octulosonate + phospho-heptosyl-phospho-heptosyl-heptosyl-kdo2-lipidA => CMP + H+ + kdo-phospho-heptosyl-phospho-heptosyl-heptosyl-kdo2-lipidA  (cytosol)
   Genes: SEEH1565_RS27720

13. rhamnosyltransferase I (LPS core biosynthesis) (RHAT1), EC 2.4.1.-
   dTDP-L-rhamnose + kdo-phospho-heptosyl-phospho-heptosyl-heptosyl-kdo2-lipidA => dTDP + H+ + inner core oligosaccharide lipid A (E coli)  (cytosol)

14. glucosyltransferase I (LPS core synthesis) (GLCTR1), EC 2.4.1.-
   inner core oligosaccharide lipid A (E coli) + UDPglucose => glucosyl-inner core oligosaccharide lipid A + H+ + UDP  (cytosol)
   Genes: SEEH1565_RS27750

15. galactosyltransferase I (LPS core synthesis) (GALT1), EC 2.4.1.-
   glucosyl-inner core oligosaccharide lipid A + UDPglucose => galactosyl-glucosyl-inner core oligosaccharide lipid A + H+ + UDP  (cytosol)
   Genes: SEEH1565_RS27740

16. glucosyltransferase II (LPS core synthesis) (GLCTR2), EC 2.4.1.-
   galactosyl-glucosyl-inner core oligosaccharide lipid A + UDPglucose => glucosyl-galactosyl-glucosyl-inner core oligosaccharide lipid A + H+ + UDP  (cytosol)

17. glucosyltransferase III (LPS core synthesis) (GLCTR3), EC 2.4.1.-
   glucosyl-galactosyl-glucosyl-inner core oligosaccharide lipid A + UDPglucose => glucosyl-glucosyl-galactosyl-glucosyl-inner core oligosaccharide lipid A + H+ + UDP  (cytosol)

18. heptosyltransferase IV (LPS core synthesis) (HEPT4), EC 2.4.1.56
   ADP-L-glycero-D-manno-heptose + glucosyl-glucosyl-galactosyl-glucosyl-inner core oligosaccharide lipid A => ADP + core oligosaccharide lipid A + H+  (cytosol)
   Genes: SEEH1565_RS27715

19. 3-deoxy-D-manno-octulosonic acid transferase (MOAT), EC 2.4.99.12
   CMP-3-deoxy-D-manno-octulosonate + 2,3,23-Tetrakis(beta-hydroxymyristoyl)-D-glucosaminyl-1,6-beta-D-glucosamine 1,4-bisphosphate => CMP + H+ + KDO-lipid IV(A)  (cytosol)

20. sedoheptulose 7-phosphate isomerase (reversible) (S7PIr), EC 5.3.1.-
   Sedoheptulose 7-phosphate <=> D-Glycero-D-manno-heptose 7-phosphate  (cytosol)

21. D-glycero-D-manno-heptose 7-phosphate kinase (GMHEPK), EC 2.7.1.167, 2.7.7.70
   ATP + D-Glycero-D-manno-heptose 7-phosphate => ADP + D-Glycero-D-manno-heptose 1,7-bisphosphate + H+  (cytosol)

22. D-glycero-D-manno-heptose 1,7-bisphosphate phosphatase (GMHEPPA), EC 3.1.3.82, 3.1.3.83
   D-Glycero-D-manno-heptose 1,7-bisphosphate + H2O => D-Glycero-D-manno-heptose 1-phosphate + phosphate  (cytosol)
   Genes: SEEH1565_RS36660

23. D-glycero-D-manno-hepose 1-phosphate adenyltransferase (GMHEPAT), EC 2.7.1.167, 2.7.7.70
   ATP + D-Glycero-D-manno-heptose 1-phosphate + H+ => ADP-D-glycero-D-manno-heptose + Diphosphate  (cytosol)

24. ADP-D-glycero-D-manno-heptose epimerase (AGMHE), EC 5.1.3.20
   ADP-D-glycero-D-manno-heptose => ADP-L-glycero-D-manno-heptose  (cytosol)
   Genes: SEEH1565_RS27695

25. dTDP-4-dehydrorhamnose reductase, reversible (TDPDRRr), EC 1.1.1.133
   dTDP-4-dehydro-6-deoxy-L-mannose(2-) + H+ + NADPH <=> dTDP-L-rhamnose + NADP+  (cytosol)
   Genes: SEEH1565_RS46050 or SEEH1565_RS46050

26. UDP-3-O-acetylglucosamine deacetylase (UHGADA), EC 3.5.1.108
   H2O + UDP-3-O-(3-hydroxytetradecanoyl)-N-acetylglucosamine => Acetate + UDP-3-O-(3-hydroxytetradecanoyl)-D-glucosamine  (cytosol)
   Genes: SEEH1565_RS28680 or WP_000595487.1

27. UDP-3-O-(3-hydroxymyristoyl)glucosamine acyltransferase (U23GAAT), EC 2.3.1.191
   (R)-3-Hydroxytetradecanoyl-[acyl-carrier protein] + UDP-3-O-(3-hydroxytetradecanoyl)-D-glucosamine => acyl carrier protein + H+ + UDP-2,3-bis(3-hydroxytetradecanoyl)glucosamine  (cytosol)
   Genes: SEEH1565_RS36550

28. Lipid A disaccaride synthase (LPADSS), EC 2.4.1.182
   2,3-Bis(3-hydroxytetradecanoyl)-beta-D-glucosaminyl 1-phosphate + UDP-2,3-bis(3-hydroxytetradecanoyl)glucosamine => H+ + Lipid A Disaccharide + UDP  (cytosol)
   Genes: SEEH1565_RS36565 or WP_000741216.1

29. Tetraacyldisaccharide 4kinase (TDSK), EC 2.7.1.130
   ATP + Lipid A Disaccharide => ADP + H+ + 2,3,23-Tetrakis(beta-hydroxymyristoyl)-D-glucosaminyl-1,6-beta-D-glucosamine 1,4-bisphosphate  (cytosol)
   Genes: WP_000561682.1 or SEEH1565_RS34220

30. UDP-sugar hydrolase (USHD), EC 3.6.1.45
   H2O + UDP-2,3-bis(3-hydroxytetradecanoyl)glucosamine => 2 H+ + 2,3-Bis(3-hydroxytetradecanoyl)-beta-D-glucosaminyl 1-phosphate + UMP  (cytosol)
   Genes: SEEH1565_RS41620

Genes: SEEH1565_RS27695, SEEH1565_RS30910, SEEH1565_RS46875, WP_000163973.1, WP_000448401.1, SEEH1565_RS27740, SEEH1565_RS27750, SEEH1565_RS36660, SEEH1565_RS27745, SEEH1565_RS27725, SEEH1565_RS27705, SEEH1565_RS27700, SEEH1565_RS27755, SEEH1565_RS27715, WP_000011576.1, SEEH1565_RS34235, SEEH1565_RS36530, WP_000922422.1, SEEH1565_RS38545, SEEH1565_RS35765, SEEH1565_RS36565, WP_000741216.1, SEEH1565_RS27720, SEEH1565_RS46050, WP_000561682.1, SEEH1565_RS34220, SEEH1565_RS36550, SEEH1565_RS28680, WP_000595487.1, SEEH1565_RS41620